filtered-Reactions.tbl (DriesClose/Validation-PaRMMoSaHN): D-galacturonate degradation I
Organism: an organism or community that the file does not name
6 reactions and 6 genes.

- Glucuronate <-> D-Fructuronate in the cytosol. D-glucuronate aldose-ketose-isomerase (EC 5.3.1.12), encoded by HFBJIN_09465 or HFBJIN_20745 or HFBJIN_23640. KEGG R01482; MetaNetX MNXR100468.
- beta-D-Glucuronic acid <-> D-Fructuronate in the cytosol. D-glucuronate aldose-ketose-isomerase (EC 5.3.1.12), encoded by HFBJIN_09465 or HFBJIN_20745 or HFBJIN_23640.
- D-Altronate -> H2O + 2-keto-3-deoxygluconate in the cytosol. D-altronate hydro-lyase (2-dehydro-3-deoxy-D-gluconate-forming) (EC 4.2.1.7), encoded by HFBJIN_09500. MetaNetX MNXR95791.
- D-Galacturonate <-> D-Tagaturonate in the cytosol. D-Galacturonate aldose-ketose-isomerase (EC 5.3.1.12), encoded by HFBJIN_09465 or HFBJIN_20745 or HFBJIN_23640. KEGG R01983; MetaNetX MNXR100469.
- NAD + D-Altronate <-> H+ + NADH + D-Tagaturonate in the cytosol. D-Altronate:NAD+ 3-oxidoreductase (EC 1.1.1.58), encoded by HFBJIN_09470 or HFBJIN_09495. KEGG R02555; MetaNetX MNXR104710.
- galacturonate <-> D-Tagaturonate in the cytosol. D-Galacturonate aldose-ketose-isomerase (EC 5.3.1.12), encoded by HFBJIN_09465 or HFBJIN_20745 or HFBJIN_23640.